Purine metabolism in Mycoplasmoides pneumoniae M129
Subsystem of M_pneumoniae_iJW145 (Nikku03/cell), a genome-scale metabolic model of Mycoplasmoides pneumoniae M129. It holds 21 reactions and 19 genes.
The model file names no subsystems; reactions are grouped by the subsystem or pathway that their identifiers have in BiGG, VMH, KEGG or MetaCyc, so a group may be only a fragment of its pathway.

1. AMP:pyrophosphate phosphoribosyltransferase
   Pyrophosphate + AMP ⇌ Adenine + 5-Phospho-alpha-D-ribose 1-diphosphate  (cytosol)
   Genes: MPN395
   KEGG R00190

2. GMP:pyrophosphate phosphoribosyltransferase
   Pyrophosphate + GMP ⇌ Guanine + 5-Phospho-alpha-D-ribose 1-diphosphate  (cytosol)
   Genes: MPN672
   KEGG R01229

3. Deoxyguanosine:orthophosphate ribosyltransferase
   Orthophosphate + Deoxyguanosine ⇌ 2-Deoxy-D-ribose 1-phosphate + Guanine  (cytosol)
   Genes: MPN062
   KEGG R01969

4. Guanosine:orthophosphate ribosyltransferase
   Orthophosphate + 2 H+ + Guanosine ⇌ D-Ribose 1-phosphate + Guanine  (cytosol)
   Genes: MPN062
   KEGG R02147

5. Adenosine:orthophosphate ribosyltransferase
   Orthophosphate + 2 H+ + Adenosine ⇌ Adenine + D-Ribose 1-phosphate  (cytosol)
   Genes: MPN062
   KEGG R01561

6. Deoxyadenosine:orthophosphate ribosyltransferase
   Orthophosphate + Deoxyadenosine ⇌ 2-Deoxy-D-ribose 1-phosphate + Adenine  (cytosol)
   Genes: MPN062
   KEGG R02557

7. ATP:deoxyadenosine 5'-phosphotransferase
   ATP + Deoxyadenosine ⇌ dAMP + H+ + ADP  (cytosol)
   Genes: MPN386
   KEGG R02089

8. ATP:dAMP phosphotransferase
   dAMP + ATP ⇌ dADP + ADP  (cytosol)
   Genes: MPN185
   KEGG R01547

9. dATP:pyruvate O2-phosphotransferase (R)
   H+ + dADP + Phosphoenolpyruvate → dATP + Pyruvate  (cytosol)
   Genes: MPN303
   KEGG R01138

10. ATP:deoxyguanosine 5'-phosphotransferase
   ATP + Deoxyguanosine ⇌ H+ + dGMP + ADP  (cytosol)
   Genes: MPN386
   KEGG R01967

11. ATP:dGMP phosphotransferase
   ATP + dGMP ⇌ ADP + dGDP  (cytosol)
   Genes: MPN246
   KEGG R02090

12. dGTP:pyruvate O2-phosphotransferase (R)
   H+ + Phosphoenolpyruvate + dGDP → Pyruvate + dGTP  (cytosol)
   Genes: MPN303
   KEGG R01858

13. ATP:carbamate phosphotransferase
   ATP + CO2 + NH3 ⇌ Carbamoyl phosphate + H+ + ADP  (cytosol)
   Genes: MPN307
   KEGG R00150

14. ATP synthase (four protons for one ATP)
   Orthophosphate [cytosol] + 4 H+ [extra_organism] + ADP [cytosol] ⇌ ATP [cytosol] + 3 H+ [cytosol] + H2O [cytosol]
   Genes: MPN597 and MPN598 and MPN599 and MPN600 and MPN601 and MPN602 and MPN603 and MPN604
   KEGG R00086

15. adenylate kinase
   AMP + ATP ⇌ 2 ADP  (cytosol)
   Genes: MPN185
   KEGG R00127

16. ATP:GMP phosphotransferase
   GMP + ATP ⇌ ADP + GDP  (cytosol)
   Genes: MPN246
   KEGG R00332

17. GTP:pyruvate O2-phosphotransferase (R)
   H+ + Phosphoenolpyruvate + GDP → Pyruvate + GTP  (cytosol)
   Genes: MPN303
   KEGG R00430

18. RNDR1
   Reduced thioredoxin + ADP → Oxidized thioredoxin + dADP + H2O  (cytosol)
   Genes: MPN322 and MPN323 and MPN324
   KEGG R02017

19. RNDR2
   Reduced thioredoxin + GDP → Oxidized thioredoxin + dGDP + H2O  (cytosol)
   Genes: MPN322 and MPN323 and MPN324
   KEGG R02019

20. Guanosine 5'-monophosphate phosphohydrolase
   GMP + H2O → Orthophosphate + Guanosine  (cytosol)
   KEGG R01227

21. Adenosine 5'-monophosphate phosphohydrolase
   AMP + H2O → Orthophosphate + Adenosine  (cytosol)
   KEGG R00183